645463.109.PATRIC.KEGGprot.bhi (csbl/cdifficile_diet_interactions): Reactions with no subsystem
Organism: an organism or community that the file does not name
102 reactions and 183 genes.
The model names genes by KEGG entries, such as cdc:CD196_1726. These are probably homologs, not this organism's own genes.

1. Fructokinase, EC 2.7.1.1, 2.7.1.4
   ATP + D-Fructose <=> D-fructose-6-phosphate + ADP + H+  (cytosol)
   Genes: cdc:CD196_1726

2. O3-Acetyl-L-serine acetate-lyase (adding hydrogen sulfide), EC 2.5.1.47, 2.5.1.49
   H2S2O3 + O-Acetyl-L-serine + trdrd <=> Acetate + Sulfite + L-Cysteine + trdox + H+  (cytosol)
   Genes: cdf:CD630_15940 or cdf:CD630_18250 or cdf:CD630_16650 or pfla:Pflav_073950

3. Citrate Oxaloacetate-Lyase (Forming Acetate From The Pro-S Carboxymethyl Group Of Citrate), EC 4.1.3.6
   Citrate <=> Acetate + Oxaloacetate  (cytosol)
   Genes: sia:M1425_0440

4. Hydrogen Sulfide Nadp Oxidoreductase
   3 H2O + NADP + H2S <=> NADPH + 5 H+ + Sulfite  (cytosol)
   Genes: cdf:CD630_22310 or tsh:Tsac_1655 or cdf:CD630_22320 or cdc:CD196_2089

5. thiazole phosphate synthesis
   ATP + L-Tyrosine + L-Cysteine + 1-deoxy-D-xylulose5-phosphate => 4-Hydroxy-benzylalcohol + H2O + CO2 + PPi + AMP + L-Alanine + 2 H+ + 4-Methyl-5--2-phosphoethyl-thiazole  (cytosol)

6. N-Acetylmuramoyl-Ala amidohydrolase, EC 3.5.1.28
   N-Acetylmuramoyl-Ala + H2O <=> N-Acetyl-D-muramoate + L-Alanine  (cytosol)
   Genes: cdc:CD196_0734 or phx:KGNDJEFE_00736 or cdrk:B9W14_18950 or csq:CSCA_5254 or ctyk:CTK_C04620 or bacq:DOE78_23035 or pdc:CDIF630_02416 or cdf:CD630_18980 or fpf:DCC35_18615 or hmo:HM1_2867 or roc:HF520_02550 or cno:NT01CX_2157 or micg:GJV80_20440 or eat:EAT1b_2208 or cdf:CD630_01060 or carg:RSJ17_10895 or cdf:CD630_35630 or hhw:NCTC503_02168 or pdc:CDIF630_03047 or cpo:COPRO5265_1143 or ctyk:CTK_C04630 or bacy:QF06_16205 or cdc:CD196_2625 or aur:HMPREF9243_1865 or cdc:CD196_1488 or cbk:CLL_A3205 or cbol:CGC65_22710 or meku:HUW50_01510 or sth:STH1089 or pdc:CDIF630_03024 or pek:FFJ24_018405 or aqt:FN924_06715

7. Protein biosynthesis
   0.5 L-Leucine + 0.5 L-Alanine + 0.25 L-Arginine + 0.5 L-Asparagine + 0.5 L-Aspartate + 0.05 L-Cysteine + 0.25 L-Glutamine + 0.5 L-Glutamate + 0.5 Glycine + 0.05 L-Histidine + 0.5 L-Isoleucine + 0.5 L-Lysine + 0.25 L-Methionine + 0.5 L-Phenylalanine + 0.25 L-Proline + 0.5 L-Serine + 0.5 L-Threonine + 0.05 L-Tryptophan + 0.25 L-Tyrosine + 0.5 L-Valine + H2O + 20 ATP => Protein biosynthesis + 20 ADP + 20 Phosphate  (cytosol)

8. Biomass Reaction
   0.4 Protein biosynthesis + 0.15 RNA transcription + 0.05 DNA replication + 0.05 Lipid + 0.2 Cell Wall polymer + 0.2 Cofactor Pool + 20 H2O + 20 ATP => Biomass + 20 ADP + 20 Phosphate  (cytosol)

9. 4-hydroxy-benzyl-alcohol dehydrogenase
   NAD + 4-Hydroxy-benzylalcohol <=> NADH + H+ + p-Hydroxybenzaldehyde  (cytosol)

10. Pled, EC 2.7.7.65
   2 GTP <=> 2 PPi + 2 H+ + cdiGMP  (cytosol)
   Genes: ddf:DEFDS_0740 or acp:A2cp1_2397 or nap:C3L23_05350 or afl:Aflv_1936 or rbe:RBE_0973 or ahs:AHALO_0538 or kst:KSMBR1_1896 or cdc:CD196_0477 or aell:AELL_1564 or mzi:HWN40_06070 or nam:NAMH_1049 or wen:wHa_01880 or mpy:Mpsy_3013 or cpaf:C6V80_04745 or ahs:AHALO_2094 or clj:CLJU_c28290 or mgm:Mmc1_2943 or hebr:AEBR_0662 or mev:Metev_1159 or mbu:Mbur_2108 or nap:C3L23_00405 or paih:ASL14_26080 or jal:BZG29_19220 or tjr:TherJR_1765 or pht:BLM14_10260 or gpa:GPA_18190 or mpli:E1742_00420 or pseg:D3H65_14115 or emt:CPZ25_011810 or mbu:Mbur_1899 or mpz:Marpi_0688 or ome:OLMES_3581 or hho:HydHO_1391 or aar:Acear_0873 or gtl:EP073_00665 or arc:ABLL_1602 or mmaz:MmTuc01_3093 or mls:MSLAZ_1145 or pdc:CDIF630_00650 or dei:C4375_17490 or brn:D1F64_13535 or taf:THA_710 or mfz:AOB57_012800 or orm:HTY61_05640 or cthd:CDO33_10005 or rpg:MA5_02515

11. Phosphodiesterase (Misleading), EC 3.1.4.52
   cdiGMP + H2O <=> 5'-Phosphoguanylyl(3'->5')guanosine + H+  (cytosol)
   Genes: enr:H650_10540 or lbq:CKQ53_14005 or keu:S101446_02025 or kna:B0W47_00965 or vcl:VCLMA_A1440 or vas:GT360_09370 or pzu:PHZ_c0552 or ksc:CD178_02739 or enf:AKI40_0896

12. precorrin-6Y C5,15-methyltransferase (decarboxylating), EC 2.1.1.132
   2 S-Adenosyl-L-methionine + Cobalt-precorrin 6B <=> Cobalt-precorrin 8 + 2 S-Adenosyl-homocysteine + CO2 + H+  (cytosol)
   Genes: cdc:CD196_3203 or cdc:CD196_3204 or mfs:MFS40622_0928

13. 2-oxoglutarate synthase, EC 1.2.7.3
   CO2 + H+ + Succinyl-CoA + Reducedferredoxin <=> CoA + 2-Oxoglutarate + Oxidizedferredoxin  (cytosol)
   Genes: pdc:CDIF630_02670 or pdc:CDIF630_02672 or cdf:CD630_01180 or pdc:CDIF630_02431 or cdc:CD196_2060 or pfu:PF1771 or cdf:CD630_01150 or cdf:CD630_01160 or cdc:CD196_2063 or cdf:CD630_01170 or cdf:CD630_21980 or pdc:CDIF630_02669 or pdc:CDIF630_02671

14. NADH:(quinone-acceptor) oxidoreductase, EC 1.6.5.2
   Vitamin K + NADH + H+ <=> Reduced Vitamin K + NAD  (cytosol)
   Genes: cdf:CD630_08100 or dat:HRM2_16600 or cdc:CD196_1330 or mhi:Mhar_2273 or bbp:BBPR_1114 or dwd:DSCW_49790 or dto:TOL2_C35980 or rpj:N234_36945

15. Cyanoglycoside glucohydrolase, EC 3.2.1.21
   Cyanoglycoside + H2O <=> Cyanohydrin + D-Glucose  (cytosol)
   Genes: noa:BKM31_32915 or now:GBF35_11770

16. Histidinol dehydrogenase, EC 1.1.1.23
   H2O + 2 NAD + L-Histidinol <=> 2 NADH + 3 H+ + L-Histidine  (cytosol)
   Genes: cdf:CD630_15820

17. 6-Phospho-Beta-D-Glucosyl-(1->4)-D-Glucose 6-Phosphoglucohydrolase, EC 3.2.1.86
   cellobiose 6-phoshate + H2O <=> beta-D-Glucose + beta-D-Glucose 6-phosphate  (cytosol)
   Genes: cdc:CD196_0767 or cdc:CD196_2921 or cdc:CD196_2731 or cdc:CD196_2907 or cdc:CD196_2871 or cdc:CD196_2927 or cdc:CD196_0374 or cdc:CD196_2887

18. ATP:N-acetyl-D-glucosamine 1-phosphotransferase, EC 2.7.1.162
   ATP + N-Acetyl-beta-D-glucosamine <=> 2-acetamido-2-deoxy-1-O-phosphonato-alpha-D-glucopyranose + ADP + H+  (cytosol)
   Genes: rtr:RTCIAT899_CH00165 or mro:MROS_1678

19. Methanol Hydrogen Peroxide Oxidoreductase, EC 1.11.1.21, 1.11.1.6, 1.11.1.7
   Methanol + H2O2 => Formaldehyde + 2 H2O  (cytosol)
   Genes: rsa:RSal33209_0845

20. Aconitate Hydratase, Glyoxysome, EC 4.2.1.3
   Citrate <=> Isocitrate  (cytosol)
   Genes: cdc:CD196_0782

21. Purine-Nucleoside:Phosphate Ribosyltransferase, EC 2.4.2.1
   Purine + Ribose 1-phosphate => Nebularine + Phosphate  (cytosol)
   Genes: cdc:CD196_1084 or ols:Olsu_1422

22. Dihydrolipoamide Dehydrogenase, EC 1.8.1.4
   NAD + Dihydrolipoamide <=> NADH + H+ + Lipoamide  (cytosol)
   Genes: cdc:CD196_0040 or cdc:CD196_0669

23. 3-Methyl-2-Oxobutanoate:Lipoamide Oxidoreductase(Decarboxylating And Acceptor-2-Methylpropanoylating), EC 1.2.4.4
   3-Methyl-2-oxobutanoate + Lipoamide + H+ => S-(2-Methylpropionyl)-dihydrolipoamide + CO2  (cytosol)
   Genes: vbs:EGM51_15505

24. 2-oxoisovalerate dehydrogenase, putative / 3-methyl-2-oxobutanoate dehydrogenase, putative / branched-chain alpha-keto acid dehydrogenase E1 alpha subunit, putative, EC 1.2.4.4
   2-Oxo-3-methylvalerate + H+ + Lipoamide <=> S-(2-Methylbutanoyl)-dihydrolipoamide + CO2  (cytosol)
   Genes: vbs:EGM51_15505

25. PYRUVATEDECARB-RXN, EC 1.2.4.1
   Pyruvate + H+ + Lipoamide => CO2 + S-Acetyldihydrolipoamide  (cytosol)
   Genes: lhf:JCM16775_0837 or lgo:JCM16774_1759

26. ATP:adenylylsulfate 3'-phosphotransferase, EC 2.7.1.25
   Adenylylselenate + ATP <=> 3'-Phosphoadenylylselenate + ADP + H+  (cytosol)
   Genes: cace:CACET_c13400 or siw:GH266_22410 or age:AA314_06455 or dvn:HQ394_03370 or azz:DEW08_13305

27. tRNA-guanine:queuine tRNA-ribosyltransferase, EC 2.4.2.29
   Base Q + tRNA guanine <=> tRNA queuine + Guanine  (cytosol)
   Genes: cdc:CD196_2644 or psf:PSE_3210

28. 3'(2'),5'-BISPHOSPHATE-NUCLEOTIDASE-RXN, EC 3.1.3.7
   H2O + Adenosine 3-5-bisphosphate => Phosphate + AMP  (cytosol)
   Genes: txy:Thexy_1257 or kst:KSMBR1_2007 or dal:Dalk_2742 or oho:Oweho_1258 or cdc:CD196_1175

29. Diphthine:ammonia ligase (ADP-forming), EC 6.3.1.14, 6.3.2.22
   Diphthine + ATP + NH3 <=> Diphthamide + ADP + Phosphate + H+  (cytosol)
   Genes: pdc:CDIF630_01578

30. rxn03282, EC 1.1.1.1
   5beta-Cholestane-3alpha,7alpha,26-triol + NAD <=> 3alpha,7alpha-Dihydroxy-5beta-cholestan-26-al + NADH + H+  (cytosol)
   Genes: toc:Toce_0214 or pfu:PF0075

31. 3alpha,7alpha-Dihydroxy-5beta-cholestan-26-al:NAD+ oxidoreductase, EC 1.2.1.3
   H2O + NAD + 3alpha,7alpha-Dihydroxy-5beta-cholestan-26-al <=> 3alpha,7alpha-Dihydroxy-5beta-cholestanate + NADH + 2 H+  (cytosol)
   Genes: cdc:CD196_2070

32. Monocarboxylic acid amide amidohydrolase, EC 3.5.1.4
   Monocarboxylic acid amide + H2O <=> NH3 + Carboxylic acid  (cytosol)
   Genes: vei:Veis_0353 or lagg:B0E33_10030 or fbt:D770_25305

33. [enzyme]-S-sulfanylcysteine:tRNA-uridine sulfurtransferase(ATP-hydrolysing), EC 2.8.1.4
   tRNA uridine + C15812 + ATP <=> tRNA containing s2U + C15811 + PPi + AMP  (cytosol)
   Genes: rxy:Rxyl_1354 or pdc:CDIF630_01434

34. CTP:tRNA cytidylyltransferase, EC 2.7.7.72
   tRNA with a 3' cytidine + CTP <=> tRNA with a 3' CC + PPi + H+  (cytosol)
   Genes: carg:RSJ17_11065 or cdc:CD196_2312 or taci:TDSAC_1224

35. ATP:tRNA adenylyltransferase, EC 2.7.7.72
   tRNA with a 3' CC + ATP <=> tRNA with a 3' CCA end + PPi + H+  (cytosol)
   Genes: carg:RSJ17_11065 or cdc:CD196_2312 or taci:TDSAC_1224

36. UDP-N-acetyl-D-glucosamine:protein-O-beta-N-acetyl-D-glucosaminyl transferase, EC 2.4.1.255
   [Protein]-L-serine + UDP-N-acetylglucosamine <=> [Protein]-3-O-(N-acetyl-D-glucosaminyl)-L-serine + UDP  (cytosol)
   Genes: aba:Acid345_4728

37. Nicotinate Nucleotide Pyrophosphate Phosphoribosyltransferase Carboxylating
   H+ + 5 PRPP + 3 Quinolinate => 6 PPi + 13 CO + 3 Nicotinate ribonucleotide  (cytosol)
   Genes: pdc:CDIF630_02610

38. acetyl-CoA:corrinoid protein O-acetyltransferase, EC 2.3.1.169
   Acetyl-CoA + 2 H+ + Corrinoid <=> CoA + CO + Methylcorrinoid  (cytosol)
   Genes: cdf:CD630_07280

39. UDP-glucose:ditrans,octacis-undecaprenyl-phosphate glucose phosphotransferase, EC 2.7.8.31
   (2Z,6Z,10Z,14Z,18Z,22Z,26Z,30Z,34E,38E)-3,7,11,15,19,23,27,31,35,39,43-undecamethyltetratetraconta-2,6,10,14,18,22,26,30,34,38,42-undecaen-1-yl phosphate + UDP-glucose <=> alpha-D-Glucopyranosyl-diphospho-ditrans,octacis-undecaprenol + UMP  (cytosol)
   Genes: pbor:BSF38_00473

40. 2-Propyn-1-al:NAD+ oxidoreductase, EC 1.2.1.3
   2-Propyn-1-al + H2O + NAD <=> Propynoate + NADH + 2 H+  (cytosol)
   Genes: cdc:CD196_2070

41. Atp:L-Selenomethione S-Adenosyltransferase, EC 2.5.1.6
   H2O + ATP + Selenomethionine <=> Se-Adenosylselenomethionine + Phosphate + PPi + H+  (cytosol)
   Genes: cdf:CD630_01300

42. 4-(phosphonooxy)threonine:NAD oxidoreductase, EC 1.1.1.262
   NAD + 4-(Phosphonooxy)-threonine => NADH + CO2 + 3-Amino-2-oxopropyl phosphate  (cytosol)
   Genes: rhj:HZY79_12550

43. Cytochrome C Oxidase, EC 1.7.2.1, 1.9.3.1
   4 Cytochrome c2+ + O2 + 4 H+ <=> 4 Cytochrome c3+ + 2 H2O  (cytosol)
   Genes: hhy:Halhy_4875

44. (5-L-Glutamyl)-Peptide:Se-Methylselenocysteine 5-Glutamyltransferase, EC 2.3.2.2
   Se-Methylselenocysteine + (5-L-Glutamyl)-peptide <=> 5-L-Glutamyl-Se-methylselenocysteine + Peptide  (cytosol)
   Genes: cdf:CD630_15340

45. gamma-glutamyltranspeptidase family protein, EC 2.3.2.2
   Leukotriene C4 + H2O <=> LTD4 + 2-Aminoglutaric acid  (cytosol)
   Genes: cdf:CD630_15340

46. Gamma Glutamyl Beta Aminopropiononitrile Amidohydrolase
   2-Aminoglutaric acid + H+ + L-3-Cyanoalanine => gamma-Glutamyl-3-aminopropiononitrile + H2O + CO2  (cytosol)
   Genes: cdf:CD630_15340

47. dTDPglucose 4-epimerase, EC 5.1.3.2
   dTDPglucose <=> dTDP-galactose  (cytosol)
   Genes: cdc:CD196_2555

48. Sterol Nadph Oxygen Oxidoreductase 14 Methyl Cleaving
   2 Obtusifoliol + 2 NADPH + 3 O2 => 2 delta8,14 -Sterol + 2 H2O + 2 NADP + 2 Formate + 4 H+  (cytosol)
   Genes: mmob:F6R98_20975

49. Lanosterol Nadph Oxygen Oxidoreductase 14 Methyl Cleaving
   2 Lanosterol + 2 NADPH + 3 O2 => 2 4,4-Dimethyl-5alpha-cholesta-8,14,24-trien-3beta-ol + 2 H2O + 2 NADP + 2 Formate + 4 H+  (cytosol)
   Genes: mmob:F6R98_20975

50. (S)-2-Aceto-2-hydroxybutanoate pyruvate-lyase (carboxylating), EC 2.2.1.6
   2-Hydroxyethyl-ThPP + 2-Oxobutyrate <=> TPP + 2-Aceto-2-hydroxybutanoate  (cytosol)
   Genes: cdc:CD196_1437

51. 2-Acetolactate pyruvate-lyase (carboxylating), EC 2.2.1.6
   Pyruvate + 2-Hydroxyethyl-ThPP <=> TPP + ALCTT  (cytosol)
   Genes: cdc:CD196_1437

52. Udp Glucose Nad 6 Oxidoreductase
   H2O + NAD + UDP-glucose => UDPglucuronate + NADH + 4 H+  (cytosol)
   Genes: cdc:CD196_2612

53. Se-Adenosylselenohomocysteine hydrolase, EC 3.3.1.1
   Se-Adenosylselenohomocysteine + H2O <=> Selenohomocysteine + Adenosine  (cytosol)
   Genes: prg:RB151_009590

54. Sodium Pump, EC 3.6.3.9, 7.2.2.l
   H2O [extracellular] + 2 K+ [extracellular] + 3 Na+ [extracellular] + ATP [cytosol] <=> 2 K+ [cytosol] + 3 Na+ [cytosol] + ADP [cytosol] + Phosphate [cytosol] + H+ [cytosol]

55. Protoporphyrinogen oxidase, EC 1.3.3.4
   3 O2 + 6 H+ + ProtoporphyrinogenIX <=> 6 H2O + Protoporphyrin  (cytosol)

56. protoporphyrinogen oxidase (anaerobic), EC 1.3.3.4
   3 Fumarate + ProtoporphyrinogenIX <=> 3 Succinate + Protoporphyrin  (cytosol)

57. 4-Hydroxybenzoate,Nad(P)H:Oxygen Oxidoreductase (1-Hydroxylating, Decarboxylating), EC 1.14.13.64
   NADH-P-OR-NOP + O2 + 2 H+ + 4-Hydroxybenzoate <=> NAD(P)+ + H2O + CO2 + Quinol  (cytosol)

58. 4-Aminobenzoate Hydroxylase, EC 1.14.13.27
   O2 + 2 H+ + ABEE + NADH-P-OR-NOP <=> p-Aminophenol + H2O + CO2 + NAD(P)+  (cytosol)

59. RNA transcription
   0.5 CTP + 0.5 UTP + 2 ATP + 0.5 GTP + H2O => RNA transcription + 2 ADP + 2 Phosphate + PPi  (cytosol)

60. diacylglycerol kinase (n-C16:0), EC 2.7.1.107
   1,2-Diacyl-sn-glycerol dihexadecanoyl + ATP <=> 1,2-dihexadecanoyl-sn-glycerol 3-phosphate + ADP  (cytosol)

61. Phospholipase A1 (phosphatidate, n-C16:0) (periplasm), EC 3.1.1.32
   H2O + 1,2-dihexadecanoyl-sn-glycerol 3-phosphate <=> H+ + Palmitate + 2-hexadecanoyl-sn-glycerol 3-phosphate  (cytosol)

62. Lysophospholipase L2 (2-acylglycerophosphotidate, n-C16:0), EC 3.1.1.5
   2-hexadecanoyl-sn-glycerol 3-phosphate + H2O <=> 2 H+ + Glycerol-3-phosphate + Palmitate  (cytosol)

63. Phosphatidylglycerol synthase (n-C16:0), EC 2.7.8.5
   CDP-1,2-dihexadecanoylglycerol + Glycerol-3-phosphate <=> Phosphatidylglycerophosphate dihexadecanoyl + CMP  (cytosol)

64. Lipid composition
   0.005 Phosphatidylglycerophosphate ditetradecanoyl + 0.005 Phosphatidylglycerophosphate dihexadecanoyl + 0.005 Phosphatidylglycerol dioctadecanoyl + 0.005 Diglucosyl-1,2 dipalmitoylglycerol + 0.005 Diglucosyl-1,2 dimyristoylglycerol + 0.005 Monoglucosyl-1,2 dipalmitoylglycerol + 0.005 Monoglucosyl-1,2 dimyristoylglycerol => Lipid  (cytosol)

65. Lysophospholipase L1 (2-acylglycerophosphotidate, n-C18:0) (periplasm), EC 3.1.1.5
   1-octadecanoyl-sn-glycerol 3-phosphate + H2O <=> H+ + Glycerol-3-phosphate + ocdca  (cytosol)

66. Phosphatidylglycerol synthase (n-C14:0), EC 2.7.8.5
   CDP-1,2-ditetradecanoylglycerol + Glycerol-3-phosphate <=> Phosphatidylglycerophosphate ditetradecanoyl + CMP  (cytosol)

67. Lysophospholipase L2 (2-acylglycerophosphotidate, n-C14:0), EC 3.1.1.5
   2-tetradecanoyl-sn-glycerol 3-phosphate + H2O <=> Myristic acid + 2 H+ + Glycerol-3-phosphate  (cytosol)

68. Phospholipase A1 (phosphatidate, n-C14:0) (periplasm), EC 3.1.1.32
   H2O + 1,2-ditetradecanoyl-sn-glycerol 3-phosphate <=> H+ + Myristic acid + 2-tetradecanoyl-sn-glycerol 3-phosphate  (cytosol)

69. Phospholipase A2 (phosphatidate, n-C18:0) (periplasm), EC 3.1.1.4
   H2O + 1,2-dioctadecanoyl-sn-glycerol 3-phosphate <=> 2 H+ + ocdca + 1-octadecanoyl-sn-glycerol 3-phosphate  (cytosol)

70. CDP-Diacylglycerol pyrophostatase (n-C16:0), EC 3.6.1.26
   CDP-1,2-dihexadecanoylglycerol + H2O <=> CMP + H+ + 1,2-dihexadecanoyl-sn-glycerol 3-phosphate  (cytosol)

71. CDP-Diacylglycerol pyrophostatase (n-C14:0), EC 3.6.1.26
   CDP-1,2-ditetradecanoylglycerol + H2O <=> CMP + H+ + 1,2-ditetradecanoyl-sn-glycerol 3-phosphate  (cytosol)

72. Phosphatidate phosphatase (n-C14:0), EC 3.1.3.4
   1,2-ditetradecanoyl-sn-glycerol 3-phosphate + H2O <=> 1,2-Diacyl-sn-glycerol ditetradecanoyl + Phosphate + H+  (cytosol)

73. myristoyl-UDP-glucosyltransferase (monoglucosyl)
   UDP-glucose + 1,2-Diacyl-sn-glycerol ditetradecanoyl <=> UDP + Monoglucosyl-1,2 dimyristoylglycerol  (cytosol)

74. myristoyl-UDP-glucosyltransferase (diglucosyl)
   Monoglucosyl-1,2 dimyristoylglycerol + UDP-glucose <=> Diglucosyl-1,2 dimyristoylglycerol + UDP  (cytosol)

75. palmitoyl-UDP-glucosyltransferase (monoglucosyl)
   UDP-glucose + 1,2-Diacyl-sn-glycerol dihexadecanoyl <=> Monoglucosyl-1,2 dipalmitoylglycerol + UDP  (cytosol)

76. palmitoyl-UDP-glucosyltransferase (diglucosyl)
   UDP-glucose + Monoglucosyl-1,2 dipalmitoylglycerol <=> Diglucosyl-1,2 dipalmitoylglycerol + UDP  (cytosol)

77. 4-amino-2-methyl-5-phosphomethylpyrimidine synthetase
   H2O + AIR => 2 Formate + 4 H+ + 4-Amino-5-phosphomethyl-2-methylpyrimidine  (cytosol)

78. DNA replication
   dATP + 0.5 dCTP + TTP + 0.5 dGTP + 4 ATP + H2O => DNA replication + 4 ADP + 4 Phosphate + PPi  (cytosol)

79. alcohol dehydrogenase [NAD(P)+], EC 1.1.1.71
   NADP + H+ + Fenchyl alcohol <=> NADPH + (R)-(+)-Citronellal  (cytosol)

80. Aldehyde Dehydrogenase [Nad(P)+], EC 1.2.1.5
   (R)-(+)-Citronellal + H2O + NADP <=> Decanoate + NADPH  (cytosol)

81. Peptidoglycan synthesis
   Undecaprenyl-diphospho-N-acetylmuramoyl-(N-acetylglucosamine)-L-alanyl-gamma-D-glutamyl-L-lysyl-D-alanyl-D-alanine + Undecaprenyl-diphospho-N-acetylmuramoyl--N-acetylglucosamine-L-ala-D-glu-meso-2-6-diaminopimeloyl-D-ala-D-ala + 4 ATP + H2O => generic peptidoglycan (mass) + Bactoprenyl diphosphate + 0.5 D-Alanine + 4 ADP + 4 Phosphate  (cytosol)

82. Gram positive cell wall biosynthesis
   0.05 Teichoic acid + 1.5 generic peptidoglycan (mass) => Cell Wall polymer  (cytosol)

83. Deoxycytidine kinase, EC 2.7.1.74
   dGTP + Deoxycytidine <=> ADP + H+ + dCMP  (cytosol)

84. Deoxycytidine kinase, EC 2.7.1.74
   ATP + Deoxycytidine => H+ + dCMP + dGDP  (cytosol)

85. Teichoic acid biosynthesis
   CDPglycerol + N-Acetyl-beta-D-mannosaminyl-1,4-N-acetyl-D- glucosaminyldiphosphoundecaprenol => CMP + Teichoic acid  (cytosol)

86. nitrite oxidase
   O2 + 2 Nitrite => 2 H+ + 2 Nitrate  (cytosol)

87. Acetyl-Coa Carboxylase (Biotin-Dependent), EC 6.4.1.2
   Carboxybiotin-carboxyl-carrier protein + Acetyl-CoA <=> Holo-[carboxylase] + Malonyl-CoA  (cytosol)
   Genes: cdf:CD630_19360 or cdc:CD196_1817

88. B-Ketoacyl Synthetase (Palmitate, N-C16:0)
   14 NADPH + Acetyl-CoA + 20 H+ + 7 Malonyl-CoA => 6 H2O + 14 NADP + 8 CoA + 7 CO2 + Palmitate  (cytosol)

89. fatty acid synthase (n-C10:0)
   octanoate + 2 NADPH + 3 H+ + Malonyl-CoA => H2O + 2 NADP + CoA + CO2 + Decanoate  (cytosol)

90. fatty acid synthase (n-C8:0), lumped reaction
   6 NADPH + Acetyl-CoA + 8 H+ + 3 Malonyl-CoA => 2 H2O + 6 NADP + 4 CoA + 3 CO2 + octanoate  (cytosol)

91. B-Ketoacyl Synthetase (Octadecanoate)
   16 NADPH + Acetyl-CoA + 23 H+ + 8 Malonyl-CoA => 7 H2O + 16 NADP + 9 CoA + 8 CO2 + ocdca  (cytosol)

92. biotin carboxylase, EC 6.3.4.14
   ATP + H2CO3 + Holo-[carboxylase] <=> ADP + Phosphate + H+ + Carboxybiotin-carboxyl-carrier protein  (cytosol)
   Genes: cdf:CD630_19380

93. RXN-11281
   neryl cation <=> alpha-terpinyl cation + H2  (cytosol)

94. 1,2-Dihydroxy-1,2-dihydrophenylacetyl-CoA Hydratase/Isomerase/Ketothiolase complex
   1,2-Dihydroxy-1,2-dihydrophenylacetyl-CoA + 2 H2O + CoA <=> Acetyl-CoA + H+ + (3S)-3-Hydroxyadipyl-CoA + H2  (cytosol)

95. Cofactor Pool
   0.005 BIOT + 0.005 PAN + 0.005 Pyridoxol + 0.005 Folate + 0.005 Nicotinamide + 0.005 ABEE + 0.005 Riboflavin + 0.005 Thiamin + 0.005 Co2+ + 0.005 Mn2+ + 0.005 Mg + 0.005 Na+ + 0.005 Ca2+ + 0.005 Fe2+ + 0.005 K+ + 0.005 Cl- + 0.005 Acetyl-CoA + 0.0005 CoA + 0.0005 FAD + 0.005 NAD + 0.005 NADH + 0.005 NADP + 0.005 NADPH + 0.005 ATP + 0.005 ADP + 0.5 Phosphate + 0.005 PPi + 0.005 GTP + 0.005 GDP => Cofactor Pool  (cytosol)

96. Fatty acid oxidation (tetradecanoate)
   6 NADH + PPi + AMP + 7 Acetyl-CoA + 7 H+ + 6 FADH2 => 6 H2O + ATP + 6 NAD + 7 CoA + 6 FAD + Myristic acid  (cytosol)

97. RXN-11289
   Isopentenyldiphosphate + DMAPP + H2 <=> neryl diphosphate + PPi + 4 H+  (cytosol)

98. RXN-11280
   neryl diphosphate + 3 H+ <=> neryl cation + PPi  (cytosol)

99. Phenylacetyl-CoA oxygenase/reductase
   O2 + Phenylacetyl-CoA + H2 <=> 1,2-Dihydroxy-1,2-dihydrophenylacetyl-CoA  (cytosol)

100. RXN-11287
   alpha-terpinyl cation <=> (-)-beta-Phellandrene + H+  (cytosol)

101. cardiolipin synthase (periplasmic, n-C18:0)
   2 Phosphatidylglycerol dioctadecanoyl <=> cardiolipin tetraoctadecanoyl + Glycerol  (cytosol)

102. cardiolipin hydrolase (periplasm, n-C18:0)
   cardiolipin tetraoctadecanoyl + H2O <=> 1,2-dioctadecanoyl-sn-glycerol 3-phosphate + Phosphatidylglycerol dioctadecanoyl  (cytosol)

Genes: vbs:EGM51_15505, enr:H650_10540, lbq:CKQ53_14005, keu:S101446_02025, kna:B0W47_00965, vcl:VCLMA_A1440, vas:GT360_09370, pzu:PHZ_c0552, ksc:CD178_02739, enf:AKI40_0896, cdc:CD196_1726, cdf:CD630_15940, cdf:CD630_18250, cdf:CD630_16650, pfla:Pflav_073950, ddf:DEFDS_0740, acp:A2cp1_2397, nap:C3L23_05350, afl:Aflv_1936, rbe:RBE_0973, ahs:AHALO_0538, kst:KSMBR1_1896, cdc:CD196_0477, aell:AELL_1564, mzi:HWN40_06070, nam:NAMH_1049, wen:wHa_01880, mpy:Mpsy_3013, cpaf:C6V80_04745, ahs:AHALO_2094, clj:CLJU_c28290, mgm:Mmc1_2943, hebr:AEBR_0662, mev:Metev_1159, mbu:Mbur_2108, nap:C3L23_00405, paih:ASL14_26080, jal:BZG29_19220, tjr:TherJR_1765, pht:BLM14_10260, gpa:GPA_18190, mpli:E1742_00420, pseg:D3H65_14115, emt:CPZ25_011810, mbu:Mbur_1899, mpz:Marpi_0688, ome:OLMES_3581, hho:HydHO_1391, aar:Acear_0873, gtl:EP073_00665, arc:ABLL_1602, mmaz:MmTuc01_3093, mls:MSLAZ_1145, pdc:CDIF630_00650, dei:C4375_17490, brn:D1F64_13535, taf:THA_710, mfz:AOB57_012800, orm:HTY61_05640, cthd:CDO33_10005, rpg:MA5_02515, cdc:CD196_3203, cdc:CD196_3204, mfs:MFS40622_0928, pdc:CDIF630_02670, pdc:CDIF630_02672, cdf:CD630_01180, pdc:CDIF630_02431, cdc:CD196_2060, pfu:PF1771, cdf:CD630_01150, cdf:CD630_01160, cdc:CD196_2063, cdf:CD630_01170, cdf:CD630_21980, pdc:CDIF630_02669, pdc:CDIF630_02671, cdf:CD630_08100, dat:HRM2_16600, cdc:CD196_1330, mhi:Mhar_2273, bbp:BBPR_1114, dwd:DSCW_49790, dto:TOL2_C35980, rpj:N234_36945, noa:BKM31_32915, now:GBF35_11770, cdf:CD630_15820, cdc:CD196_0767, cdc:CD196_2921, cdc:CD196_2731, cdc:CD196_2907, cdc:CD196_2871, cdc:CD196_2927, cdc:CD196_0374, cdc:CD196_2887, rtr:RTCIAT899_CH00165, mro:MROS_1678, cdc:CD196_0734, phx:KGNDJEFE_00736, cdrk:B9W14_18950, csq:CSCA_5254, ctyk:CTK_C04620, bacq:DOE78_23035, pdc:CDIF630_02416, cdf:CD630_18980, fpf:DCC35_18615, hmo:HM1_2867, roc:HF520_02550, cno:NT01CX_2157, micg:GJV80_20440, eat:EAT1b_2208, cdf:CD630_01060, carg:RSJ17_10895, cdf:CD630_35630, hhw:NCTC503_02168, pdc:CDIF630_03047, cpo:COPRO5265_1143, ctyk:CTK_C04630, bacy:QF06_16205, cdc:CD196_2625, aur:HMPREF9243_1865, cdc:CD196_1488, cbk:CLL_A3205, cbol:CGC65_22710, meku:HUW50_01510, sth:STH1089, pdc:CDIF630_03024, pek:FFJ24_018405, aqt:FN924_06715, rsa:RSal33209_0845, cdc:CD196_0782, cdf:CD630_19360, cdc:CD196_1817, cdc:CD196_1084, ols:Olsu_1422, cdc:CD196_0040, cdc:CD196_0669, sia:M1425_0440, cace:CACET_c13400, siw:GH266_22410, age:AA314_06455, dvn:HQ394_03370, azz:DEW08_13305, cdc:CD196_2644, psf:PSE_3210, txy:Thexy_1257, kst:KSMBR1_2007, dal:Dalk_2742, oho:Oweho_1258, cdc:CD196_1175, pdc:CDIF630_01578, toc:Toce_0214, pfu:PF0075, vei:Veis_0353, lagg:B0E33_10030, fbt:D770_25305, rxy:Rxyl_1354, pdc:CDIF630_01434, carg:RSJ17_11065, cdc:CD196_2312, taci:TDSAC_1224, cdf:CD630_19380, cdf:CD630_22310, tsh:Tsac_1655, cdf:CD630_22320, cdc:CD196_2089, aba:Acid345_4728, pdc:CDIF630_02610, pbor:BSF38_00473, cdc:CD196_2070, cdf:CD630_01300, rhj:HZY79_12550, lhf:JCM16775_0837, lgo:JCM16774_1759, hhy:Halhy_4875, cdf:CD630_15340, cdf:CD630_07280, cdc:CD196_2555, mmob:F6R98_20975, cdc:CD196_1437, cdc:CD196_2612, prg:RB151_009590